SRR9220014.asm1 (Gibbons-Lab/2021_microbiome_course_data): Nucleotide Metabolism
Organism: an organism or community that the file does not name
47 reactions and 23 genes.
The model file names no subsystems; reactions are grouped by the subsystem or pathway that their identifiers have in BiGG, VMH, KEGG or MetaCyc, so a group may be only a fragment of its pathway.

1. Adenylate kinase (Inorganic triphosphate), EC 2.7.4.3
   AMP + Inorganic triphosphate ⇌ ADP + Diphosphate  (cytosol)
   Genes: k141_2357_21

2. Adenylate kinase (Inorganic triphosphate)
   AMP + Inorganic triphosphate ⇌ ADP + Diphosphate  (cytosol)
   Genes: k141_2357_21

3. NCAIR synthetase and NCAIR mutase
   5-amino-1-(5-phospho-D-ribosyl)imidazole + ATP + Bicarbonate → 5-amino-1-(5-phospho-D-ribosyl)imidazole-4-carboxylate + ADP + H+ + Phosphate  (cytosol)
   Genes: k141_2189_30 and k141_758_2

4. ATP pyridoxal 5'-phosphotransferase
   ATP + Pyridoxamine → ADP + Pyridoxamine 5'-phosphate + H+  (cytosol)
   Genes: k141_1622_150

5. Carbamate kinase
   ATP + CO2 + Ammonium → ADP + Carbamoyl phosphate + 2 H+  (cytosol)
   Genes: k141_1971_233 or k141_641_30

6. Aspartate carbamoyltransferase
   L-Aspartate + Carbamoyl phosphate → N-Carbamoyl-L-aspartate + H+ + Phosphate  (cytosol)
   Genes: k141_2383_15

7. DTTP cytidine 5'-phosphotransferase
   Cytidine + DTTP ⇌ CMP + DTDP + H+  (cytosol)
   Genes: k141_1622_181

8. CTP synthase  NH3, EC 6.3.4.2
   ATP + Ammonium + UTP → ADP + CTP + 2 H+ + Phosphate  (cytosol)
   Genes: k141_1740_2 or k141_1971_128

9. Cytidine kinase (ATP)
   ATP + Cytidine → ADP + CMP + H+  (cytosol)
   Genes: k141_1622_181

10. Cytidine kinase (GTP)
   Cytidine + GTP → CMP + GDP + H+  (cytosol)
   Genes: k141_1622_181

11. Cytidylate kinase (dCMP,dGTP)
   Cytidine + DGTP ⇌ CMP + DGDP + H+  (cytosol)
   Genes: k141_1622_181

12. DATP cytidine 5'-phosphotransferase
   Cytidine + DATP → CMP + DADP + H+  (cytosol)
   Genes: k141_1622_181

13. DATP uridine 5'-phosphotransferase
   DATP + Uridine → DADP + UMP + H+  (cytosol)
   Genes: k141_1622_181

14. DCTP cytidine 5'-phosphotransferase
   Cytidine + DCTP → CMP + DCDP + H+  (cytosol)
   Genes: k141_1622_181

15. DGTP uridine 5'-phosphotransferase
   DGTP + Uridine → DGDP + UMP + H+  (cytosol)
   Genes: k141_1622_181

16. Dihydoorotic acid dehydrogenase NAD
   (S)-Dihydroorotate + Nicotinamide adenine dinucleotide → H+ + Nicotinamide adenine dinucleotide - reduced + Orotate  (cytosol)
   Genes: k141_567_71 or (k141_345_2 and k141_345_3)

17. Deoxyribokinase
   ATP + Deoxyribose → 2-Deoxy-D-ribose 5-phosphate + ADP + H+  (cytosol)
   Genes: k141_2036_5

18. DTTP uridine 5'-phosphotransferase
   DTTP + Uridine → DTDP + UMP + H+  (cytosol)
   Genes: k141_1622_181

19. DUTP cytidine 5'-phosphotransferase
   Cytidine + DUTP → CMP + DUDP + H+  (cytosol)
   Genes: k141_1622_181

20. DUTP diphosphatase
   DUTP + H2O → DUMP + Diphosphate + H+  (cytosol)
   Genes: k141_1450_57

21. 5'-nucleotidase (dUMP)
   DUMP + H2O → Deoxyuridine + Phosphate  (cytosol)
   Genes: k141_811_75

22. Deoxyuridine phosphorylase
   Deoxyuridine + Phosphate ⇌ 2-Deoxy-D-ribose 1-phosphate + Uracil  (cytosol)
   Genes: k141_2383_153 or k141_2383_155

23. Purine-nucleoside phosphorylase (Deoxyadenosine)
   Deoxyadenosine + Phosphate ⇌ 2-Deoxy-D-ribose 1-phosphate + Adenine  (cytosol)
   Genes: k141_2383_155

24. Purine-nucleoside phosphorylase (Deoxyguanosine)
   Deoxyguanosine + Phosphate ⇌ 2-Deoxy-D-ribose 1-phosphate + Guanine  (cytosol)
   Genes: k141_2383_155

25. Purine-nucleoside phosphorylase (Deoxyinosine)
   Deoxyinosine + Phosphate ⇌ 2-Deoxy-D-ribose 1-phosphate + Hypoxanthine  (cytosol)
   Genes: k141_2383_155

26. Purine-nucleoside phosphorylase (Inosine)
   Inosine + Phosphate ⇌ Hypoxanthine + Alpha-D-Ribose 1-phosphate  (cytosol)
   Genes: k141_2383_155

27. Purine-nucleoside phosphorylase (Adenosine)
   Adenosine + Phosphate ⇌ Adenine + Alpha-D-Ribose 1-phosphate  (cytosol)
   Genes: k141_2383_155

28. Purine-nucleoside phosphorylase (Xanthosine)
   Phosphate + Xanthosine ⇌ Alpha-D-Ribose 1-phosphate + Xanthine  (cytosol)
   Genes: k141_2383_155

29. Pyrimidine-nucleoside phosphorylase (cytosine)
   Cytidine + Phosphate ⇌ Cytosine + Alpha-D-Ribose 1-phosphate  (cytosol)
   Genes: k141_2383_153

30. DUTP uridine 5'-phosphotransferase
   DUTP + Uridine → DUDP + UMP + H+  (cytosol)
   Genes: k141_1622_181

31. Glutamyl-tRNA synthetase
   ATP + L-Glutamate + TRNA (Glu) → AMP + L-Glutamyl-tRNA(Glu) + Diphosphate  (cytosol)
   Genes: k141_1188_132

32. 5-Methylcytosine aminohydrolase, EC 3.5.4.1
   5-Methylcytosine + H2O + H+ → Ammonium + Thymine  (cytosol)
   Genes: k141_1188_298 or k141_641_16

33. Nucleoside triphosphate pyrophosphorylase (ditp)
   DITP(4-) + H2O → DIMP C10H12N4O7P + Diphosphate + H+  (cytosol)
   Genes: k141_1971_319

34. Nucleoside triphosphate pyrophosphorylase (xtp)
   H2O + XTP → Diphosphate + Xanthosine 5'-phosphate + H+  (cytosol)
   Genes: k141_1971_319

35. Nucleoside triphosphate pyrophosphorylase (dgtp)
   DGTP + H2O → DGMP + Diphosphate + H+  (cytosol)
   Genes: k141_1971_319

36. Nucleoside triphosphate pyrophosphorylase (gtp)
   GTP + H2O → GMP + Diphosphate + H+  (cytosol)
   Genes: k141_1971_319

37. Nucleoside triphosphate pyrophosphorylase (utp)
   H2O + UTP → Diphosphate + UMP + H+  (cytosol)
   Genes: k141_1971_319

38. Nucleoside triphosphate pyrophosphorylase (itp)
   H2O + ITP → IMP + Diphosphate + H+  (cytosol)
   Genes: k141_1971_319

39. Purine-nucleoside phosphorylase (Guanosine)
   Guanosine + Phosphate → Guanine + Alpha-D-Ribose 1-phosphate  (cytosol)
   Genes: k141_2383_155

40. Pyrimidine-nucleoside phosphorylase (uracil)
   Phosphate + Uridine → Alpha-D-Ribose 1-phosphate + Uracil  (cytosol)
   Genes: k141_2383_153

41. UTP cytidine 5'-phosphotransferase
   Cytidine + UTP → CMP + UDP + H+  (cytosol)
   Genes: k141_1622_181

42. DCTP uridine 5'-phosphotransferase
   DCTP + Uridine → DCDP + UMP + H+  (cytosol)
   Genes: k141_1622_181

43. UTP uridine 5'-phosphotransferase
   Uridine + UTP → UDP + UMP + H+  (cytosol)
   Genes: k141_1622_181

44. Uridine kinase (ATP:Uridine)
   ATP + Uridine → ADP + UMP + H+  (cytosol)
   Genes: k141_1622_181

45. Uridine kinase (GTP:Uridine)
   GTP + Uridine → GDP + UMP + H+  (cytosol)
   Genes: k141_1622_181

46. Uridine kinase (ITP:Uridine)
   ITP + Uridine → IDP + UMP + H+  (cytosol)
   Genes: k141_1622_181

47. ITP cytidine 5'-phosphotransferase
   Cytidine + ITP → CMP + IDP + H+  (cytosol)
   Genes: k141_669_2

Genes: k141_2357_21, k141_2189_30, k141_758_2, k141_2383_15, k141_1622_150, k141_1971_233, k141_641_30, k141_1622_181, k141_1740_2, k141_1971_128, k141_567_71, k141_345_2, k141_345_3, k141_2036_5, k141_2383_153, k141_2383_155, k141_1450_57, k141_1188_132, k141_1188_298, k141_641_16, k141_811_75, k141_1971_319, k141_669_2